# Phosphatidylcholine Biosynthesis PC(16:0/24:1(15Z)) (SMP0014331, PW015202)

Organism: Homo sapiens
Category: Metabolite Pathway / Metabolic

## Summary
Phosphatidylcholines (PC) are a class of phospholipids that incorporate a phosphocholine headgroup into a diacylglycerol backbone. They are the most abundant phospholipid in eukaryotic cell membranes and has both structural and signalling roles. In eukaryotes, there exist two phosphatidylcholine biosynthesis pathways: the Kennedy pathway and the methylation pathway. The Kennedy pathway begins with the direct phosphorylation of free choline into phosphocholine followed by conversion into CDP-choline and subsequently phosphatidylcholine. It is the major synthesis route in animals. The methylation pathway involves the 3 successive methylations of phosphatidylethanolamine to form phosphatidylcholine. The first reaction of the Kennedy pathway involves the cytosol-localized enzyme choline/ethanolamine kinase catalyzing the conversion of choline into phosphocholine. Second, choline-phosphate cytidylyltransferase, localized to the endoplasmic reticulum membrane, catalyzes the conversion of phosphocholine to CDP-choline. Last, choline/ethanolaminephosphotransferase catalyzes phosphatidylcholine biosynthesis from CDP-choline. It requires either magnesium or manganese ions as cofactors. A parallel Kennedy pathway forms phosphatidylethanolamine from ethanolamine - the only difference being a different enzyme, ethanolamine-phosphate cytidylyltransferase, catalyzing the second step. Phosphatidylethanolamine is also synthesized from phosphatidylserine in the mitochondrial membrane by phosphatidylserine decarboxylase. Phosphatidylethanolamine funnels into the methylation pathway in which phosphatidylethanolamine N-methyltransferase (PEMT) then catalyzes three sequential N-methylation steps to convert phosphatidylethanolamine to phosphatidylcholine. PEMT uses S-adenosyl-L-methionine as a methyl donor.

## Reactions and transport
1. Ethanolamine + Adenosine triphosphate => Adenosine diphosphate + Hydrogen Ion + O-Phosphoethanolamine; catalyst: Choline kinase alpha (CHKA); EC 2.7.1.82
2. Cytidine triphosphate + O-Phosphoethanolamine => CDP-Ethanolamine + Pyrophosphate; catalyst: Ethanolamine-phosphate cytidylyltransferase (PCYT2); EC 2.7.7.14
3. CDP-Ethanolamine + DG(16:0/24:1(15Z)/0:0) => Cytidine monophosphate + PE(16:0/24:1(15Z)); catalyst: Choline/ethanolaminephosphotransferase 1 (CEPT1)
4. PE(16:0/24:1(15Z)) + S-Adenosylmethionine => S-Adenosylhomocysteine + PE-NMe(16:0/24:1(15Z)); catalyst: Phosphatidylethanolamine N-methyltransferase (PEMT)
5. PE-NMe(16:0/24:1(15Z)) + S-Adenosylmethionine => S-Adenosylhomocysteine + PE-NMe2(16:0/24:1(15Z)); catalyst: Phosphatidylethanolamine N-methyltransferase (PEMT); EC 2.1.1.71
6. PE-NMe2(16:0/24:1(15Z)) + S-Adenosylmethionine => S-Adenosylhomocysteine + PC(16:0/24:1(15Z)); catalyst: Phosphatidylethanolamine N-methyltransferase (PEMT); EC 2.1.1.71
7. Choline + Adenosine triphosphate => Adenosine diphosphate + Phosphorylcholine; catalyst: Choline kinase alpha (CHKA)
8. Cytidine triphosphate + Phosphorylcholine => CDP-Choline + Pyrophosphate; catalyst: Choline-phosphate cytidylyltransferase A (PCYT1A); EC 2.7.7.15
9. DG(16:0/24:1(15Z)/0:0) + CDP-Choline => Cytidine monophosphate + Hydrogen Ion + PC(16:0/24:1(15Z)); catalyst: Choline/ethanolaminephosphotransferase 1 (CEPT1)
10. PS(16:0/24:1(15Z)) => PE(16:0/24:1(15Z)) + Carbon dioxide; catalyst: Phosphatidylserine decarboxylase proenzyme (PISD)

## Proteins
Phosphatidylethanolamine N-methyltransferase (PEMT, Q9UBM1); Phosphatidylserine decarboxylase proenzyme (PISD, Q9UG56); Ethanolamine-phosphate cytidylyltransferase (PCYT2, Q99447); Choline/ethanolaminephosphotransferase 1 (CEPT1, Q9Y6K0); Choline kinase alpha (CHKA, P35790); Choline-phosphate cytidylyltransferase A (PCYT1A, P49585)

## Metabolites
Adenosine diphosphate; Adenosine triphosphate; CDP-Choline; CDP-Ethanolamine; Carbon dioxide; Choline; Cytidine monophosphate; Cytidine triphosphate; DG(16:0/24:1(15Z)/0:0); Ethanolamine; Hydrogen Ion; O-Phosphoethanolamine; PC(16:0/24:1(15Z)); PE(16:0/24:1(15Z)); PE-NMe(16:0/24:1(15Z)); PE-NMe2(16:0/24:1(15Z)); PS(16:0/24:1(15Z)); Phosphorylcholine; Pyrophosphate; S-Adenosylhomocysteine; S-Adenosylmethionine

## References
PMID 19915674, PMID 22791820, PMID 10893425, PMID 24387990, PMID 24387991, PMID 7918629, PMID 9083101, PMID 14702039